One subsystem of AGORA2 Bacillus cereus HuB5 5, a genome-scale metabolic model of Bacillus cereus HuB5 5, version 2.01: 14 reactions and 30 genes.

reaction | equation | compartment | EC | gene rule | PMID
Phosphoacetylglucosamine Mutase | N-acetyl-D-glucosamine 6-phosphate(2-) <=> N-Acetyl-D-glucosamine 1-phosphate | cytosol | 5.4.2.3 | WP_001046073.1 or IGO_RS19210 | -
UDP-N-Acetylglucosamine Diphosphorylase | N-Acetyl-D-glucosamine 1-phosphate + proton + UTP => Diphosphate + UDP-N-acetyl-alpha-D-glucosamine(2-) | cytosol | 2.7.7.23 | 1053212.3.5305_5_4.peg | -
UDP-N-acetylglucosamine 2-epimerase | UDP-N-acetyl-alpha-D-glucosamine(2-) <=> UDP-N-acetyl-D-mannosamine | cytosol | 5.1.3.14 | IGO_RS24495 or WP_000140136.1 | -
beta-1,4-N-acetylmannosaminyltransferase | UDP-N-acetyl-D-mannosamine + Undecaprenyl diphospho N-acetyl-glucosamine <=> N-Acetyl-beta-D-mannosaminyl-1,4-N-acetyl-D- glucosaminyldiphosphoundecaprenol + proton + UDP | cytosol | 2.4.1.187 | IGO_RS25570 | -
UDP-N-acetyl-D-mannosamine oxidoreductase | Water + 2 Nicotinamide adenine dinucleotide + UDP-N-acetyl-D-mannosamine => 3 proton + 2 Nicotinamide adenine dinucleotide - reduced + UDP-N-acetyl-D-mannosaminouronate | cytosol | 1.1.1.336 | WP_000994258.1 | -
UDP-N-acetyl-D-glucosamine 2-epimerase (Hydrolysis) | Water + UDP-N-acetyl-alpha-D-glucosamine(2-) <=> N-acetyl-D-mannosamine + proton + UDP | cytosol | 3.2.1.183, 5.1.3.14, 5.1.3.7 | IGO_RS24495 or WP_000140136.1 | -
N-Acetyl-D-Mannosamine Kinase | N-acetyl-D-mannosamine + ATP => N-acetyl-D-mannosamine 6-phosphate(2-) + ADP + proton | cytosol | 2.7.1.60 | IGO_RS01660 | -
UDP-N-Acetylglucosamine 4-Epimerase | UDP-N-acetyl-alpha-D-glucosamine(2-) <=> UDP-N-acetyl-D-galactosamine(2-) | cytosol | 5.1.3.7 | IGO_RS00990 or IGO_RS15440 or WP_000723133.1 or WP_001230838.1 or IGO_RS24830 or IGO_RS24795 or WP_000996154.1 or WP_000486174.1 or WP_000996521.1 or IGO_RS25725 | -
UDP-N-acetylglucosamine 1-carboxyvinyltransferase (EC 2.5.1.7) | Phosphoenolpyruvate + UDP-N-acetyl-alpha-D-glucosamine(2-) <=> hydrogenphosphate + UDP-N-acetyl-3-O-(1-carboxyvinyl)-D-glucosamine | cytosol | 2.5.1.7 | IGO_RS24935 or WP_000413250.1 or WP_000411271.1 or IGO_RS25170 | -
N-Acetylglucosamine-6-Phosphate Deacetylase | N-acetyl-D-glucosamine 6-phosphate(2-) + Water => Acetate + D-Glucosamine 6-phosphate | cytosol | 3.5.1.25 | IGO_RS19045 or WP_000856950.1 | -
Glucosamine-6-Phosphate Deaminase | D-Glucosamine 6-phosphate + Water => D-Fructose 6-phosphate + Ammonium | cytosol | 3.5.99.6 | WP_001024199.1 or IGO_RS19040 | -
Glutamine-Fructose-6-Phosphate Transaminase | D-Fructose 6-phosphate + L-glutamine => D-Glucosamine 6-phosphate + L-glutamate | cytosol | 2.6.1.16 | 1053212.3.80.peg | -
CDPglucose 4,6-hydro-lyase | CDPglucose => CDP-4-dehydro-6-deoxy-D-glucose + Water | cytosol | 4.2.1.45 | IGO_RS15430 or (WP_000416699.1 or IGO_RS16760) | -
UDPglucosamine 4-epimerase | UDP-glucosamine <=> UDP-galactosamine | cytosol | - | WP_000996154.1 or WP_000996521.1 or WP_000486174.1 or IGO_RS25725 or IGO_RS00990 or WP_000723133.1 or IGO_RS15440 or WP_001230838.1 or IGO_RS24830 or IGO_RS24795 | -

Subsystem: Aminosugar metabolism